Lactobacillus thailandensis DSM 22698 = JCM 13996 (Tjmoutinho/Lactobacillus): Propanoate metabolism
Organism: Lacticaseibacillus thailandensis DSM 22698 = JCM 13996
6 reactions and 12 genes.
The model file names no subsystems; reactions are grouped by the subsystem or pathway that their identifiers have in BiGG, VMH, KEGG or MetaCyc, so a group may be only a fragment of its pathway.

1. (S)-2-Methyl-3-oxopropanoyl-CoA:pyruvate carboxyltransferase (rxn00678_c), EC 2.1.3.1
   Pyruvate + D-methylmalonyl-CoA <=> Oxaloacetate + Propionyl-CoA  (cytosol)
   Genes: 1423810_._3_._peg_._687

2. Malonyl-CoA:pyruvate carboxytransferase (rxn00258_c), EC 2.1.3.1
   Pyruvate + Malonyl-CoA <=> Acetyl-CoA + Oxaloacetate  (cytosol)
   Genes: 1423810_._3_._peg_._687

3. propanoyl-CoA:phosphate propanoyltransferase (rxn00670_c), EC 2.3.1.-, 2.3.1.222, 2.3.1.8
   Phosphate + Propionyl-CoA <=> CoA + Propionyl phosphate  (cytosol)
   Genes: 1423810_._3_._peg_._2565 or 1423810_._3_._peg_._2566

4. ATP:propanoate phosphotransferase (rxn00985_c), EC 2.7.2.1, 2.7.2.15
   ATP + Propionate <=> ADP + Propionyl phosphate  (cytosol)
   Genes: 1423810_._3_._peg_._1950 or 1423810_._3_._peg_._1951 or 1423810_._3_._peg_._907 or 1423810_._3_._peg_._908

5. 3-oxopropanoate:NADP+ oxidoreductase (CoA-malonylating) (rxn00532_c), EC 1.2.1.-, 1.2.1.18, 1.2.1.75
   NADP + CoA + 3-Oxopropanoate <=> NADPH + H+ + Malonyl-CoA  (cytosol)
   Genes: 1423810_._3_._peg_._2306

6. 2-Hydroxybutyrate:NAD+ oxidoreductase (rxn00741_c), EC 1.1.1.27
   NAD + 2-Hydroxybutyrate <=> NADH + H+ + 2-Oxobutyrate  (cytosol)
   Genes: 1423810_._3_._peg_._2132 or 1423810_._3_._peg_._2133 or 1423810_._3_._peg_._937 or 1423810_._3_._peg_._938

Genes: 1423810_._3_._peg_._687, 1423810_._3_._peg_._2306, 1423810_._3_._peg_._2565, 1423810_._3_._peg_._2566, 1423810_._3_._peg_._1950, 1423810_._3_._peg_._1951, 1423810_._3_._peg_._907, 1423810_._3_._peg_._908, 1423810_._3_._peg_._2132, 1423810_._3_._peg_._2133, 1423810_._3_._peg_._937, 1423810_._3_._peg_._938